KBase model GCF_000738435.1: Riboflavin metabolism
Organism: Planktomarina temperata RCA23
9 reactions and 6 genes.
The model file names no subsystems; reactions are grouped by the subsystem or pathway that their identifiers have in BiGG, VMH, KEGG or MetaCyc, so a group may be only a fragment of its pathway.

1. D-ribulose 5-phosphate formate-lyase (L-3,4-dihydroxybutan-2-one 4-phosphate-forming) (rxn05040_c0), EC 4.1.99.12
   D-Ribulose5-phosphate => Formate + H+ + 3-4-dihydroxy-2-butanone4-phosphate  (cytosol)
   Genes: RCA23_RS14925 and RCA23_RS11005

2. 5-amino-6-(D-ribitylamino)uracil butanedionetransferase (rxn03080_c0), EC 2.5.1.78
   4--1-D-Ribitylamino-5-aminouracil + 3-4-dihydroxy-2-butanone4-phosphate <=> 2 H2O + Phosphate + H+ + 6-7-Dimethyl-8--1-D-ribityllumazine  (cytosol)
   Genes: RCA23_RS11000

3. 6,7-Dimethyl-8-(1-D-ribityl)lumazine:6,7-dimethyl-8-(1-D-ribityl)lumazine 2,3-butanediyltransferase (rxn00048_c0), EC 2.5.1.9
   H+ + 2 6-7-Dimethyl-8--1-D-ribityllumazine => Riboflavin + 4--1-D-Ribitylamino-5-aminouracil  (cytosol)
   Genes: RCA23_RS11010

4. ATP:riboflavin 5'-phosphotransferase (rxn00392_c0), EC 2.7.1.26
   ATP + Riboflavin <=> ADP + FMN + H+  (cytosol)
   Genes: RCA23_RS10650

5. ATP:FMN adenylyltransferase (rxn00122_c0), EC 2.7.7.2
   ATP + FMN => PPi + FAD  (cytosol)
   Genes: RCA23_RS10650

6. GTP 7,8-8,9-dihydrolase (diphosphate-forming) (rxn00300_c0), EC 3.5.4.25
   3 H2O + GTP => PPi + Formate + 3 H+ + 2,5-Diamino-6-(5'-phosphoribosylamino)-4-pyrimidineone  (cytosol)
   Genes: RCA23_RS14925 and RCA23_RS11005

7. 2,5-Diamino-6-hydroxy-4-(5-phosphoribosylamino)-pyrimidine 2-aminohydrolase (rxn02475_c0), EC 3.5.4.26
   H2O + H+ + 2,5-Diamino-6-(5'-phosphoribosylamino)-4-pyrimidineone => NH3 + 5-Amino-6--5-phosphoribosylaminouracil  (cytosol)
   Genes: RCA23_RS11030

8. 5-amino-6-(5-phosphoribitylamino)uracil:NADP+ 1'-oxidoreductase (rxn02474_c0), EC 1.1.1.193
   NADP + 5-Amino-6--5-phosphoribitylaminouracil <=> NADPH + H+ + 5-Amino-6--5-phosphoribosylaminouracil  (cytosol)
   Genes: RCA23_RS11030

9. pyrimidine phosphatase (rxn05039_c0), EC 3.1.3.-, 3.1.3.104
   H2O + 5-Amino-6--5-phosphoribitylaminouracil => Phosphate + 4--1-D-Ribitylamino-5-aminouracil  (cytosol)

Genes: RCA23_RS14925, RCA23_RS11005, RCA23_RS10650, RCA23_RS11000, RCA23_RS11010, RCA23_RS11030